Roseibacterium-elongatum (paromita98/RECONSTRUCTION-OF-GENOME-SCALE-METABOLIC-MODEL): bile acid 7alpha-dehydroxylation
Organism: Roseicyclus elongatus
23 reactions and 1 gene.

- ATP + CoA + Cholate -> PPi + AMP + Choloyl-CoA in the cytosol. Cholate:CoA ligase (AMP-forming) (EC 6.2.1.7, 6.2.1.29), no gene assigned.
- NAD + Choloyl-CoA <-> 2 H+ + NADH + 3-dehydrocholoyl-CoA in the cytosol. BAIAEUBSP-RXN (EC 1.1.1.395), no gene assigned.
- NAD + 3-dehydrocholoyl-CoA -> H+ + NADH + 3-dehydro-delta4-choloyl-CoA in the cytosol. BAI3OXO-OXRED-RXN (EC 1.3.1.115), encoded by NZ_CP004372_1_1133722_1135254.
- 3-dehydro-delta4-choloyl-CoA -> H2O + 12alpha-hydroxy-3-oxochol-4,6-dien-24-oyl-CoA in the cytosol. BA7DEHYDRA-RXN (EC 4.2.1.106), no gene assigned.
- H+ + Cholate + 12alpha-hydroxy-3-oxochol-4,6-dien-24-oyl-CoA -> Choloyl-CoA + 12alpha-Hydroxy-3-oxochola-4,6-dienoate in the cytosol. bile acid CoA-transferase (EC 2.8.3.25, 3.1.2.26), no gene assigned.
- ATP + CoA + Chenodiol -> PPi + AMP + Chenodeoxycholoyl-CoA in the cytosol. Chenodeoxycholate:CoA ligase (AMP-forming) (EC 6.2.1.7, 6.2.1.29), no gene assigned.
- NAD + Chenodeoxycholoyl-CoA <-> 2 H+ + NADH + 3-dehydrochenodeoxycholoyl-CoA in the cytosol. 3-hydroxy bile acid-CoA-ester 3-dehydrogenase (EC 1.1.1.395), no gene assigned.
- NAD + 3-dehydrochenodeoxycholoyl-CoA <-> H+ + NADH + 7alpha-hydroxy-3-oxochol-4-en-24-oyl-CoA in the cytosol. 3-oxocholoyl-CoA 4-desaturase (EC 1.3.1.115), encoded by NZ_CP004372_1_1133722_1135254.
- 7alpha-hydroxy-3-oxochol-4-en-24-oyl-CoA <-> H2O + 3-oxo-delta4,6-7-deoxy-chenodeoxycholoyl-CoA in the cytosol. rxn43831_c0 (EC 4.2.1.106), no gene assigned.
- H+ + Chenodiol + 3-oxo-delta4,6-7-deoxy-chenodeoxycholoyl-CoA -> Chenodeoxycholoyl-CoA + 3-oxochol-4,6-dienoate-c0 in the cytosol. bile acid CoA-transferase (EC 2.8.3.25, 3.1.2.26), no gene assigned.
- NAD + Lithocholate <-> H+ + NADH + 3-Oxo-5beta-cholanate in the cytosol. 3alpha-Hydroxy-5beta-cholanate:NAD+ oxidoreductase (EC 1.1.1.52), no gene assigned.
- ATP + CoA + 3alpha,7alpha-Dihydroxy-5beta-cholestanate -> PPi + AMP + 3alpha,7alpha-Dihydroxy-5beta-cholestanoyl-CoA in the cytosol. 3alpha,7alpha-Dihydroxy-5beta-cholestanate:CoA ligase (AMP-forming) (EC 6.2.1.7, 6.2.1.29), no gene assigned.
- ATP + CoA + 3alpha,7alpha,12alpha-Trihydroxy-5beta-cholestanate -> PPi + AMP + 3alpha,7alpha,12alpha-Trihydroxy-5beta-cholestanoyl-CoA in the cytosol. 3alpha,7alpha,12alpha-Trihydroxy-5beta-cholestanate:CoA ligase (AMP-forming) (EC 6.2.1.7, 6.2.1.29), no gene assigned.
- H2O + Deoxycholoyl-CoA -> 2 H+ + CoA + Deoxycholate in the cytosol. deoxycholoyl-CoA hydrolase (EC 2.8.3.25, 3.1.2.26), no gene assigned.
- NAD + Deoxycholate <-> H+ + NADH + (5beta,12alpha)-12-hydroxy-3-oxocholan-24-oate in the cytosol. 3alpha-hydroxycholanate dehydrogenase (NAD+) utilizing DCA (EC 1.1.1.52), no gene assigned.
- 7alpha,12alpha-Dihydroxy-3-oxochol-4-enoate -> H2O + 12alpha-Hydroxy-3-oxochola-4,6-dienoate in the cytosol. 7alpha,12alpha-dihydroxy-3-oxochol-4-enoate hydro-lyase (EC 4.2.1.106), no gene assigned.
- 3 H+ + ATP + CoA + 3alpha,7alpha-Dihydroxy-5beta-cholestanate -> PPi + AMP + (25R)-3alpha,7alpha-Dihydroxy-5beta-cholestanoyl-CoA in the cytosol. 3alpha,7alpha-dihydroxy-5beta-cholestanate:CoA ligase (AMP-forming) (EC 6.2.1.7, 6.2.1.29), no gene assigned.
- ATP + CoA + 3alpha,7alpha,12alpha-Trihydroxy-5beta-cholestanate -> PPi + AMP + (25R)-3alpha,7alpha,12alpha-Trihydroxy-5beta-cholestan-26-oyl-CoA in the cytosol. 3alpha,7alpha,12alpha-trihydroxy-5beta-cholestanoate:CoA ligase(AMP-forming) (EC 6.2.1.7, 6.2.1.29), no gene assigned.
- 3 H+ + ATP + CoA + 3alpha,7alpha,12alpha-Trihydroxy-5beta-cholestanate -> PPi + AMP + (25S)-3alpha,7alpha,12alpha-Trihydroxy-5beta-cholestan-26-oyl-CoA in the cytosol. 3alpha,7alpha,12alpha-Trihydroxy-5beta-cholestanate:CoA ligase (AMP-forming) (EC 6.2.1.7, 6.2.1.29), no gene assigned.
- NAD + Cholate <-> H+ + NADH + (5beta,7alpha,12alpha)-7,12-dihydroxy-3-oxocholan-24-oate in the cytosol. 3,7,12-trioxo-5beta-cholanate dehydrogenase (EC 1.1.1.52), no gene assigned.
- H+ + NADH + 12-alpha-hydroxy-3 oxochol-4-enoate -> NAD + (5beta,12alpha)-12-hydroxy-3-oxocholan-24-oate in the cytosol. rxn43871_c0 (EC 1.3.1.114), no gene assigned.
- NAD [cytosol] + Cholate [extracellular space] <-> H+ [cytosol] + NADH [cytosol] + (5beta,7alpha,12alpha)-7,12-dihydroxy-3-oxocholan-24-oate [extracellular space]. 3-alpha hydroxysteroid dehydrogenase, NAD+ dependent (EC 1.1.1.52), no gene assigned.
- H+ + NADH + 3-oxochol-4-en-24-oate-c0 -> NAD + 3-Oxo-5beta-cholanate in the cytosol. 3-dehydro-bile acid Δ4,6-reductase (EC 1.3.1.114), no gene assigned.